A KEGG organism pathway
Organism: Cycloclasticus sp. P1 (Prokaryotes > Bacteria > other Gammaproteobacteria > Cycloclasticus) (part 2 of 7)
The steps and any description are KEGG's general ones. This genome's genes are matched to them by orthology.

Reaction sequence 11:
4) (Z)-But-2-ene-1,2,3-tricarboxylate <=> (2S,3R)-3-Hydroxybutane-1,2,3-tricarboxylate. (2S,3R)-3-Hydroxybutane-1,2,3-tricarboxylate <=> (Z)-But-2-ene-1,2,3-tricarboxylate + H2O (R04425, EC 4.2.1.99). Catalysed by aconitate hydratase 2 / 2-methylisocitrate dehydratase: Q91_1092.
5) (2S,3R)-3-Hydroxybutane-1,2,3-tricarboxylate <=> Succinate. (2S,3R)-3-Hydroxybutane-1,2,3-tricarboxylate <=> Pyruvate + Succinate (R00409, EC 4.1.3.30). Catalysed by isocitrate/methylisocitrate lyase: icl (Q91_1166); methylisocitrate lyase: prpB (Q91_0263).
6) Succinate <=> Fumarate. Reaction R02164 (Q91_0872, sdhA, sdhB, Q91_1062, Q91_1063), as in step 8 of reaction sequence 3.
7) Fumarate <=> (S)-Malate. Reaction R01082 (Q91_1428), as in step 9 of reaction sequence 3.
8) (S)-Malate <=> Oxaloacetate. Reaction R00342 (mdh), as in step 10 of reaction sequence 3.

Reaction sequence 12:
1) Phosphoenolpyruvate + D-Erythrose 4-phosphate <=> 2-Dehydro-3-deoxy-D-arabino-heptonate 7-phosphate. Phosphoenolpyruvate + D-Erythrose 4-phosphate + H2O <=> 2-Dehydro-3-deoxy-D-arabino-heptonate 7-phosphate + Orthophosphate (R01826, EC 2.5.1.54). Catalysed by 3-deoxy-7-phosphoheptulonate synthase: aroG2 (Q91_0081).
2) 2-Dehydro-3-deoxy-D-arabino-heptonate 7-phosphate <=> 3-Dehydroquinate. 2-Dehydro-3-deoxy-D-arabino-heptonate 7-phosphate <=> 3-Dehydroquinate + Orthophosphate (R03083, EC 4.2.3.4). Catalysed by 3-dehydroquinate synthase: aroB (Q91_0058).
3) 3-Dehydroquinate <=> 3-Dehydroshikimate. 3-Dehydroquinate <=> 3-Dehydroshikimate + H2O (R03084, EC 4.2.1.10). Catalysed by 3-dehydroquinate dehydratase II: Q91_1852.
4) 3-Dehydroshikimate <=> Shikimate. Shikimate + NADP+ <=> 3-Dehydroshikimate + NADPH + H+ (R02413, EC 1.1.1.25). Catalysed by shikimate dehydrogenase: aroE (Q91_2095).
5) Shikimate <=> Shikimate 3-phosphate. ATP + Shikimate <=> ADP + Shikimate 3-phosphate (R02412, EC 2.7.1.71). Catalysed by shikimate kinase: aroK (Q91_0057).
6) Shikimate 3-phosphate <=> 5-O-(1-Carboxyvinyl)-3-phosphoshikimate. Phosphoenolpyruvate + Shikimate 3-phosphate <=> Orthophosphate + 5-O-(1-Carboxyvinyl)-3-phosphoshikimate (R03460, EC 2.5.1.19). Catalysed by 3-phosphoshikimate 1-carboxyvinyltransferase: Q91_0688.
7) 5-O-(1-Carboxyvinyl)-3-phosphoshikimate <=> Chorismate. 5-O-(1-Carboxyvinyl)-3-phosphoshikimate <=> Chorismate + Orthophosphate (R01714, EC 4.2.3.5). Catalysed by chorismate synthase: aroC (Q91_1522).

Reaction sequence 13:
1) D-Fructose 6-phosphate <=> D-Glucosamine 6-phosphate. L-Glutamine + D-Fructose 6-phosphate <=> L-Glutamate + D-Glucosamine 6-phosphate (R00768, EC 2.6.1.16). Catalysed by glutamine---fructose-6-phosphate transaminase (isomerizing): glmS (Q91_2201).
2) D-Glucosamine 6-phosphate <=> alpha-D-Glucosamine 1-phosphate. alpha-D-Glucosamine 1-phosphate <=> D-Glucosamine 6-phosphate (R02060, EC 5.4.2.10). Catalysed by phosphoglucosamine mutase: Q91_1448.
3) alpha-D-Glucosamine 1-phosphate <=> N-Acetyl-alpha-D-glucosamine 1-phosphate. Acetyl-CoA + alpha-D-Glucosamine 1-phosphate <=> CoA + N-Acetyl-alpha-D-glucosamine 1-phosphate (R05332, EC 2.3.1.157). Catalysed by bifunctional UDP-N-acetylglucosamine pyrophosphorylase / glucosamine-1-phosphate N-acetyltransferase: Q91_2202.
4) N-Acetyl-alpha-D-glucosamine 1-phosphate <=> UDP-N-acetyl-alpha-D-glucosamine. UTP + N-Acetyl-alpha-D-glucosamine 1-phosphate <=> Diphosphate + UDP-N-acetyl-alpha-D-glucosamine (R00416, EC 2.7.7.23). Catalysed by bifunctional UDP-N-acetylglucosamine pyrophosphorylase / glucosamine-1-phosphate N-acetyltransferase: Q91_2202.
5) UDP-N-acetyl-alpha-D-glucosamine <=> UDP-N-acetyl-3-(1-carboxyvinyl)-D-glucosamine. Phosphoenolpyruvate + UDP-N-acetyl-alpha-D-glucosamine <=> UDP-N-acetyl-3-(1-carboxyvinyl)-D-glucosamine + Orthophosphate (R00660, EC 2.5.1.7). Catalysed by UDP-N-acetylglucosamine 1-carboxyvinyltransferase: murA (Q91_1635).
6) UDP-N-acetyl-3-(1-carboxyvinyl)-D-glucosamine <=> UDP-N-acetylmuramate. UDP-N-acetylmuramate + NAD+ <=> UDP-N-acetyl-3-(1-carboxyvinyl)-D-glucosamine + NADH + H+ (R03191, EC 1.3.1.98). Catalysed by UDP-N-acetylmuramate dehydrogenase: murB (Q91_0367). Alternatively: UDP-N-acetylmuramate + NADP+ <=> UDP-N-acetyl-3-(1-carboxyvinyl)-D-glucosamine + NADPH + H+ (R03192, EC 1.3.1.98). Catalysed by UDP-N-acetylmuramate dehydrogenase: murB.

Reaction sequence 14:
1) Chorismate <=> Anthranilate. Chorismate + Ammonia <=> Anthranilate + Pyruvate + H2O (R00985, EC 4.1.3.27). Catalysed by anthranilate synthase component I: trpE (Q91_2001); anthranilate synthase component II: Q91_2000. Alternatively: Chorismate + L-Glutamine <=> Anthranilate + Pyruvate + L-Glutamate (R00986, EC 4.1.3.27). Catalysed by anthranilate synthase component I: trpE; anthranilate synthase component II: Q91_2000.
2) Anthranilate <=> N-(5-Phospho-D-ribosyl)anthranilate. N-(5-Phospho-D-ribosyl)anthranilate + Diphosphate <=> Anthranilate + 5-Phospho-alpha-D-ribose 1-diphosphate (R01073, EC 2.4.2.18). Catalysed by anthranilate phosphoribosyltransferase: trpD (Q91_1999).
3) N-(5-Phospho-D-ribosyl)anthranilate <=> 1-(2-Carboxyphenylamino)-1-deoxy-D-ribulose 5-phosphate (R03509, EC 5.3.1.24). Catalysed by phosphoribosylanthranilate isomerase: Q91_1081.
4) 1-(2-Carboxyphenylamino)-1-deoxy-D-ribulose 5-phosphate <=> Indoleglycerol phosphate. 1-(2-Carboxyphenylamino)-1-deoxy-D-ribulose 5-phosphate <=> Indoleglycerol phosphate + CO2 + H2O (R03508, EC 4.1.1.48). Catalysed by indole-3-glycerol phosphate synthase: Q91_1998.
5) Indoleglycerol phosphate <=> L-Tryptophan. L-Serine + Indoleglycerol phosphate <=> L-Tryptophan + D-Glyceraldehyde 3-phosphate + H2O (R02722, EC 4.2.1.20). Catalysed by tryptophan synthase alpha chain: trpA (Q91_1083); tryptophan synthase beta chain: Q91_1082, Q91_2222.

Reaction sequence 15:
1) L-Glutamate <=> N-Acetyl-L-glutamate. Acetyl-CoA + L-Glutamate <=> CoA + N-Acetyl-L-glutamate (R00259, EC 2.3.1.1). Catalysed by glutamate N-acetyltransferase / amino-acid N-acetyltransferase: argJ (Q91_0376); amino-acid N-acetyltransferase: Q91_0278.
2) N-Acetyl-L-glutamate <=> N-Acetyl-L-glutamate 5-phosphate. ATP + N-Acetyl-L-glutamate <=> ADP + N-Acetyl-L-glutamate 5-phosphate (R02649, EC 2.7.2.8). Catalysed by acetylglutamate kinase: argB (Q91_1910).
3) N-Acetyl-L-glutamate 5-phosphate <=> N-Acetyl-L-glutamate 5-semialdehyde. N-Acetyl-L-glutamate 5-semialdehyde + Orthophosphate + NADP+ <=> N-Acetyl-L-glutamate 5-phosphate + NADPH + H+ (R03443, EC 1.2.1.38). Catalysed by N-acetyl-gamma-glutamyl-phosphate reductase: argC (Q91_0253).
4) N-Acetyl-L-glutamate 5-semialdehyde <=> N-Acetylornithine. N-Acetylornithine + 2-Oxoglutarate <=> N-Acetyl-L-glutamate 5-semialdehyde + L-Glutamate (R02283, EC 2.6.1.11). Catalysed by acetylornithine/N-succinyldiaminopimelate aminotransferase: Q91_0283.
5) N-Acetylornithine <=> L-Ornithine. N-Acetylornithine + H2O <=> Acetate + L-Ornithine (R00669, EC 3.5.1.16). Catalysed by acetylornithine deacetylase: argE (Q91_0279). Alternatively: N-Acetylornithine + L-Glutamate <=> L-Ornithine + N-Acetyl-L-glutamate (R02282, EC 2.3.1.35). Catalysed by glutamate N-acetyltransferase / amino-acid N-acetyltransferase: argJ.

Reaction sequence 16:
1) Acetyl-CoA + Oxaloacetate <=> Citrate. Reaction R00351 (Q91_0050, Q91_1187, Q91_1423, Q91_0262), as in step 1 of reaction sequence 3.
2) Citrate <=> cis-Aconitate. Reaction R01325 (Q91_1092), as in step 2 of reaction sequence 3.
3) cis-Aconitate <=> Isocitrate. Reaction R01900 (Q91_1092), as in step 2 of reaction sequence 3.
4) Isocitrate <=> Glyoxylate. Isocitrate <=> Succinate + Glyoxylate (R00479, EC 4.1.3.1). Catalysed by isocitrate/methylisocitrate lyase: icl.
5) Acetyl-CoA + Glyoxylate <=> (S)-Malate. (S)-Malate + CoA <=> Acetyl-CoA + H2O + Glyoxylate (R00472, EC 2.3.3.9). Catalysed by malate synthase: aceB (Q91_1167).
6) (S)-Malate <=> Oxaloacetate. Reaction R00342 (mdh), as in step 10 of reaction sequence 3.

Reaction sequence 17:
1) Glycerone phosphate <=> D-Glyceraldehyde 3-phosphate. D-Glyceraldehyde 3-phosphate <=> Glycerone phosphate (R01015, EC 5.3.1.1). Catalysed by triosephosphate isomerase (TIM): Q91_1447.
2) D-Glyceraldehyde 3-phosphate <=> 3-Phospho-D-glyceroyl phosphate. D-Glyceraldehyde 3-phosphate + Orthophosphate + NAD+ <=> 3-Phospho-D-glyceroyl phosphate + NADH + H+ (R01061, EC 1.2.1.12). Catalysed by glyceraldehyde 3-phosphate dehydrogenase (phosphorylating): gapA (Q91_0560), Q91_2053.
3) 3-Phospho-D-glyceroyl phosphate <=> 3-Phospho-D-glycerate. ATP + 3-Phospho-D-glycerate <=> ADP + 3-Phospho-D-glyceroyl phosphate (R01512, EC 2.7.2.3). Catalysed by phosphoglycerate kinase: Q91_2052.
4) 3-Phospho-D-glycerate <=> 2-Phospho-D-glycerate. 2-Phospho-D-glycerate <=> 3-Phospho-D-glycerate (R01518, EC 5.4.2.12). Catalysed by 2,3-bisphosphoglycerate-independent phosphoglycerate mutase: pgm (Q91_0036).
5) 2-Phospho-D-glycerate <=> Phosphoenolpyruvate. 2-Phospho-D-glycerate <=> Phosphoenolpyruvate + H2O (R00658, EC 4.2.1.11). Catalysed by enolase 1/2/3: Q91_1030.
6) Phosphoenolpyruvate <=> Pyruvate. ATP + Pyruvate <=> ADP + Phosphoenolpyruvate (R00200, EC 2.7.1.40). Catalysed by pyruvate kinase: Q91_0742.

Reaction sequence 18:
1) L-Aspartate <=> 4-Phospho-L-aspartate. Reaction R00480 (Q91_0862, Q91_0889), as in step 1 of reaction sequence 6.
2) 4-Phospho-L-aspartate <=> L-Aspartate 4-semialdehyde. Reaction R02291 (Q91_1395), as in step 2 of reaction sequence 6.
3) L-Aspartate 4-semialdehyde <=> L-Homoserine. L-Homoserine + NAD+ <=> L-Aspartate 4-semialdehyde + NADH + H+ (R01773, EC 1.1.1.3). Catalysed by homoserine dehydrogenase: Q91_1043. Alternatively: L-Homoserine + NADP+ <=> L-Aspartate 4-semialdehyde + NADPH + H+ (R01775, EC 1.1.1.3). Catalysed by homoserine dehydrogenase: Q91_1043.
4) L-Homoserine <=> O-Phospho-L-homoserine. ATP + L-Homoserine <=> ADP + O-Phospho-L-homoserine (R01771, EC 2.7.1.39). Catalysed by homoserine kinase type II: Q91_0196.
5) O-Phospho-L-homoserine <=> L-Threonine. O-Phospho-L-homoserine + H2O <=> L-Threonine + Orthophosphate (R01466, EC 4.2.3.1). Catalysed by threonine synthase: Q91_1044.

Reaction sequence 19:
1) UDP <=> dUDP. Reaction R02018 (Q91_0895, Q91_0919, Q91_0918), as in step 7 of reaction sequence 8.
2) dUDP <=> dUTP. Reaction R02331 (ndk), as in step 8 of reaction sequence 8.
3) dUTP <=> dUMP. dUTP + H2O <=> dUMP + Diphosphate (R02100, EC 3.6.1.23). Catalysed by dUTP diphosphatase: Q91_1912.
4) dUMP <=> dTMP. dUMP + 5,10-Methylenetetrahydrofolate <=> Dihydrofolate + dTMP (R02101, EC 2.1.1.45). Catalysed by thymidylate synthase: thyA (Q91_1879).
5) dTMP <=> dTDP. ATP + dTMP <=> ADP + dTDP (R02094, EC 2.7.4.9). Catalysed by dTMP kinase: tmk (Q91_1364).
6) dTDP <=> dTTP. ATP + dTDP <=> ADP + dTTP (R02093, EC 2.7.4.6). Catalysed by nucleoside-diphosphate kinase: ndk.

Reaction sequence 20:
1) IMP <=> Xanthosine 5'-phosphate. IMP + NAD+ + H2O <=> Xanthosine 5'-phosphate + NADH + H+ (R01130, EC 1.1.1.205). Catalysed by IMP dehydrogenase: guaB (Q91_0614).
2) Xanthosine 5'-phosphate <=> GMP. ATP + Xanthosine 5'-phosphate + Ammonia <=> AMP + Diphosphate + GMP (R01230, EC 6.3.5.2). Catalysed by GMP synthase (glutamine-hydrolysing): guaA (Q91_0615). Alternatively: ATP + Xanthosine 5'-phosphate + L-Glutamine + H2O <=> AMP + Diphosphate + GMP + L-Glutamate (R01231, EC 6.3.5.2). Catalysed by GMP synthase (glutamine-hydrolysing): guaA.
3) GMP <=> GDP. ATP + GMP <=> ADP + GDP (R00332, EC 2.7.4.8). Catalysed by guanylate kinase: gmk (Q91_1833).
4) GDP <=> GTP. ATP + GDP <=> ADP + GTP (R00330, EC 2.7.4.6). Catalysed by nucleoside-diphosphate kinase: ndk.

Reaction sequence 21:
1) UMP <=> UDP. ATP + UMP <=> ADP + UDP (R00158, EC 2.7.4.22). Catalysed by uridylate kinase: pyrH (Q91_1012).
2) UDP <=> UTP. ATP + UDP <=> ADP + UTP (R00156, EC 2.7.4.6). Catalysed by nucleoside-diphosphate kinase: ndk.
3) UTP <=> CTP. ATP + UTP + Ammonia <=> ADP + Orthophosphate + CTP (R00571, EC 6.3.4.2). Catalysed by CTP synthase: pyrG (Q91_1028). Alternatively: ATP + UTP + L-Glutamine + H2O <=> ADP + Orthophosphate + CTP + L-Glutamate (R00573, EC 6.3.4.2). Catalysed by CTP synthase: pyrG.
4) CTP <=> CDP. ATP + CDP <=> ADP + CTP (R00570, EC 2.7.4.6). Catalysed by nucleoside-diphosphate kinase: ndk.

Reaction sequence 22:
1) L-Aspartate <=> 4-Phospho-L-aspartate. Reaction R00480 (Q91_0862, Q91_0889), as in step 1 of reaction sequence 6.
2) 4-Phospho-L-aspartate <=> L-Aspartate 4-semialdehyde. Reaction R02291 (Q91_1395), as in step 2 of reaction sequence 6.
3) L-Aspartate 4-semialdehyde <=> L-2,4-Diaminobutanoate. L-Glutamate + L-Aspartate 4-semialdehyde <=> 2-Oxoglutarate + L-2,4-Diaminobutanoate (R06977, EC 2.6.1.76). Catalysed by diaminobutyrate-2-oxoglutarate transaminase: ectB (Q91_0892).
4) L-2,4-Diaminobutanoate <=> N(gamma)-Acetyldiaminobutyrate. L-2,4-Diaminobutanoate + Acetyl-CoA <=> N(gamma)-Acetyldiaminobutyrate + CoA (R06978, EC 2.3.1.178). Catalysed by L-2,4-diaminobutyric acid acetyltransferase: Q91_0893.
5) N(gamma)-Acetyldiaminobutyrate <=> Ectoine. N(gamma)-Acetyldiaminobutyrate <=> H2O + Ectoine (R06979, EC 4.2.1.108). Catalysed by L-ectoine synthase: ectC (Q91_0891).

Reaction sequence 23:
1) Sedoheptulose 7-phosphate <=> D-glycero-beta-D-manno-Heptose 7-phosphate (R05645, EC 5.3.1.28). Catalysed by D-sedoheptulose 7-phosphate isomerase: Q91_0577.
2) D-glycero-beta-D-manno-Heptose 7-phosphate <=> D-glycero-beta-D-manno-Heptose 1,7-bisphosphate. ATP + D-glycero-beta-D-manno-Heptose 7-phosphate <=> ADP + D-glycero-beta-D-manno-Heptose 1,7-bisphosphate (R05646, EC 2.7.1.167). Catalysed by D-beta-D-heptose 7-phosphate kinase / D-beta-D-heptose 1-phosphate adenosyltransferase: Q91_0173.
3) D-glycero-beta-D-manno-Heptose 1,7-bisphosphate <=> D-glycero-beta-D-manno-Heptose 1-phosphate. D-glycero-beta-D-manno-Heptose 1,7-bisphosphate + H2O <=> D-glycero-beta-D-manno-Heptose 1-phosphate + Orthophosphate (R05647, EC 3.1.3.82). Catalysed by D-glycero-D-manno-heptose 1,7-bisphosphate phosphatase: Q91_0020.
4) D-glycero-beta-D-manno-Heptose 1-phosphate <=> ADP-D-glycero-beta-D-manno-heptose. ATP + D-glycero-beta-D-manno-Heptose 1-phosphate <=> Diphosphate + ADP-D-glycero-beta-D-manno-heptose (R05644, EC 2.7.7.70). Catalysed by D-beta-D-heptose 7-phosphate kinase / D-beta-D-heptose 1-phosphate adenosyltransferase: Q91_0173.
5) ADP-D-glycero-beta-D-manno-heptose <=> ADP-L-glycero-beta-D-manno-heptose (R05176, EC 5.1.3.20). Catalysed by ADP-L-glycero-D-manno-heptose 6-epimerase: rfaD (Q91_0174).

Reaction sequence 24:
1) L-Aspartate <=> Iminoaspartate. L-Aspartate + Oxygen <=> Iminoaspartate + Hydrogen peroxide (R00481, EC 1.4.3.16). Catalysed by L-aspartate oxidase: nadB (Q91_1068).
2) Iminoaspartate <=> Quinolinate. Quinolinate + 2 H2O + Orthophosphate <=> Iminoaspartate + Glycerone phosphate (R04292, EC 2.5.1.72). Catalysed by quinolinate synthase: nadA (Q91_0291).
3) Quinolinate <=> Nicotinate D-ribonucleotide. Nicotinate D-ribonucleotide + Diphosphate + CO2 <=> Quinolinate + 5-Phospho-alpha-D-ribose 1-diphosphate (R03348, EC 2.4.2.19). Catalysed by nicotinate-nucleotide pyrophosphorylase (carboxylating): Q91_0573.
4) Nicotinate D-ribonucleotide <=> Deamino-NAD+. ATP + Nicotinate D-ribonucleotide <=> Diphosphate + Deamino-NAD+ (R03005, EC 2.7.7.18). Catalysed by nicotinate-nucleotide adenylyltransferase: nadD (Q91_1660).
5) Deamino-NAD+ <=> NAD+. ATP + Deamino-NAD+ + L-Glutamine + H2O <=> AMP + Diphosphate + NAD+ + L-Glutamate (R00257, EC 6.3.5.1). Catalysed by NAD+ synthase (glutamine-hydrolysing): Q91_0298.

Reaction sequence 25:
1) L-Valine <=> 3-Methyl-2-oxobutanoic acid. Reaction R01214 (Q91_1778), as in step 5 of reaction sequence 4.
2) 3-Methyl-2-oxobutanoic acid <=> 2-Dehydropantoate. 5,10-Methylenetetrahydrofolate + 3-Methyl-2-oxobutanoic acid + H2O <=> Tetrahydrofolate + 2-Dehydropantoate (R01226, EC 2.1.2.11). Catalysed by 3-methyl-2-oxobutanoate hydroxymethyltransferase: panB (Q91_0427).
3) 2-Dehydropantoate <=> (R)-Pantoate. (R)-Pantoate + NADP+ <=> 2-Dehydropantoate + NADPH + H+ (R02472, EC 1.1.1.169). Catalysed by 2-dehydropantoate 2-reductase: Q91_0516, Q91_0672.
4) New starting compound: L-Aspartate <=> beta-Alanine. L-Aspartate <=> beta-Alanine + CO2 (R00489, EC 4.1.1.11). Catalysed by aspartate 1-decarboxylase: Q91_0424.
5) (R)-Pantoate + beta-Alanine <=> Pantothenate. ATP + (R)-Pantoate + beta-Alanine <=> AMP + Diphosphate + Pantothenate (R02473, EC 6.3.2.1). Catalysed by pantoate--beta-alanine ligase: panC (Q91_0426).

Reaction sequence 26:
1) Pantothenate <=> D-4'-Phosphopantothenate. ATP + Pantothenate <=> ADP + D-4'-Phosphopantothenate (R03018, EC 2.7.1.33). Catalysed by type III pantothenate kinase: Q91_0319.
2) D-4'-Phosphopantothenate <=> (R)-4'-Phosphopantothenoyl-L-cysteine. CTP + D-4'-Phosphopantothenate + L-Cysteine <=> CMP + Diphosphate + (R)-4'-Phosphopantothenoyl-L-cysteine (R04231, EC 6.3.2.5). Catalysed by phosphopantothenoylcysteine decarboxylase / phosphopantothenate---cysteine ligase: Q91_1913.
3) (R)-4'-Phosphopantothenoyl-L-cysteine <=> Pantetheine 4'-phosphate. (R)-4'-Phosphopantothenoyl-L-cysteine <=> Pantetheine 4'-phosphate + CO2 (R03269, EC 4.1.1.36). Catalysed by phosphopantothenoylcysteine decarboxylase / phosphopantothenate---cysteine ligase: Q91_1913.
4) Pantetheine 4'-phosphate <=> Dephospho-CoA. ATP + Pantetheine 4'-phosphate <=> Diphosphate + Dephospho-CoA (R03035, EC 2.7.7.3). Catalysed by pantetheine-phosphate adenylyltransferase: Q91_1804.
5) Dephospho-CoA <=> CoA. ATP + Dephospho-CoA <=> ADP + CoA (R00130, EC 2.7.1.24). Catalysed by dephospho-CoA kinase: Q91_0380.

Reaction sequence 27:
1) Pimeloyl-[acyl-carrier protein] <=> 8-Amino-7-oxononanoate. Pimeloyl-[acyl-carrier protein] + L-Alanine <=> 8-Amino-7-oxononanoate + Acyl-carrier protein + CO2 (R10124, EC 2.3.1.47). Catalysed by 8-amino-7-oxononanoate synthase: Q91_1824.
2) New starting compound: Pimeloyl-CoA <=> 8-Amino-7-oxononanoate. Pimeloyl-CoA + L-Alanine <=> 8-Amino-7-oxononanoate + CoA + CO2 (R03210, EC 2.3.1.47). Catalysed by 8-amino-7-oxononanoate synthase: Q91_1824.
3) 8-Amino-7-oxononanoate <=> 7,8-Diaminononanoate. S-Adenosyl-L-methionine + 8-Amino-7-oxononanoate <=> S-Adenosyl-4-methylthio-2-oxobutanoate + 7,8-Diaminononanoate (R03231, EC 2.6.1.62). Catalysed by adenosylmethionine---8-amino-7-oxononanoate aminotransferase: Q91_1994.
4) 7,8-Diaminononanoate <=> Dethiobiotin. ATP + 7,8-Diaminononanoate + CO2 <=> ADP + Orthophosphate + Dethiobiotin (R03182, EC 6.3.3.3). Catalysed by dethiobiotin synthetase: Q91_1821.
5) Dethiobiotin <=> Biotin. Dethiobiotin + Sulfur donor + 2 S-Adenosyl-L-methionine + 2 e- + 2 H+ <=> Biotin + 2 L-Methionine + 2 5'-Deoxyadenosine (R01078, EC 2.8.1.6). Catalysed by biotin synthase: bioB (Q91_1825).

Reaction sequence 28:
1) GTP <=> (8S)-3',8-Cyclo-7,8-dihydroguanosine 5'-triphosphate. GTP + S-Adenosyl-L-methionine + Reduced acceptor <=> (8S)-3',8-Cyclo-7,8-dihydroguanosine 5'-triphosphate + 5'-Deoxyadenosine + L-Methionine + Acceptor (R09394, EC 4.1.99.22). Catalysed by GTP 3',8-cyclase: moaA (Q91_1843).
2) (8S)-3',8-Cyclo-7,8-dihydroguanosine 5'-triphosphate <=> Precursor Z. (8S)-3',8-Cyclo-7,8-dihydroguanosine 5'-triphosphate + H2O <=> Precursor Z + Diphosphate (R11372, EC 4.6.1.17). Catalysed by cyclic pyranopterin monophosphate synthase: moaC (Q91_1889).
3) Precursor Z <=> Molybdopterin. Precursor Z + 2 Thiocarboxy-[sulfur-carrier protein] <=> Molybdopterin + 2 Sulfur-carrier protein (R09395, EC 2.8.1.12). Catalysed by molybdopterin synthase catalytic subunit: Q91_1887.
4) Molybdopterin <=> Adenylated molybdopterin. ATP + Molybdopterin <=> Diphosphate + Adenylated molybdopterin (R09726, EC 2.7.7.75). Catalysed by molybdopterin adenylyltransferase: moaB (Q91_1921).
5) Adenylated molybdopterin <=> Molybdoenzyme molybdenum cofactor. Adenylated molybdopterin + Molybdate <=> Molybdoenzyme molybdenum cofactor + AMP + H2O (R09735, EC 2.10.1.1). Catalysed by molybdopterin molybdotransferase: Q91_1498, Q91_1683.

Reaction sequence 29:
1) IMP <=> N6-(1,2-Dicarboxyethyl)-AMP. GTP + IMP + L-Aspartate <=> GDP + Orthophosphate + N6-(1,2-Dicarboxyethyl)-AMP (R01135, EC 6.3.4.4). Catalysed by adenylosuccinate synthase: purA (Q91_1547).
2) N6-(1,2-Dicarboxyethyl)-AMP <=> AMP. N6-(1,2-Dicarboxyethyl)-AMP <=> Fumarate + AMP (R01083, EC 4.3.2.2). Catalysed by adenylosuccinate lyase: Q91_1171.
3) AMP <=> ADP. ATP + AMP <=> 2 ADP (R00127, EC 2.7.4.3). Catalysed by adenylate kinase: adk (Q91_1394).
4) ADP <=> ATP. ATP + NDP <=> ADP + Nucleoside triphosphate (R00331, EC 2.7.4.6). Catalysed by nucleoside-diphosphate kinase: ndk.

Reaction sequence 30:
1) D-Ribulose 5-phosphate <=> D-Arabinose 5-phosphate. D-Arabinose 5-phosphate <=> D-Ribulose 5-phosphate (R01530, EC 5.3.1.13). Catalysed by arabinose-5-phosphate isomerase: Q91_1641.
2) D-Arabinose 5-phosphate <=> 3-Deoxy-D-manno-octulosonate 8-phosphate. 3-Deoxy-D-manno-octulosonate 8-phosphate + Orthophosphate <=> Phosphoenolpyruvate + D-Arabinose 5-phosphate + H2O (R03254, EC 2.5.1.55). Catalysed by 2-dehydro-3-deoxyphosphooctonate aldolase (KDO 8-P synthase): kdsA (Q91_1029).
3) 3-Deoxy-D-manno-octulosonate 8-phosphate <=> 3-Deoxy-D-manno-octulosonate. 3-Deoxy-D-manno-octulosonate 8-phosphate + H2O <=> 3-Deoxy-D-manno-octulosonate + Orthophosphate (R03350, EC 3.1.3.45). Catalysed by 3-deoxy-D-manno-octulosonate 8-phosphate phosphatase (KDO 8-P phosphatase): Q91_1642.
4) 3-Deoxy-D-manno-octulosonate <=> CMP-3-deoxy-D-manno-octulosonate. CTP + 3-Deoxy-D-manno-octulosonate <=> Diphosphate + CMP-3-deoxy-D-manno-octulosonate (R03351, EC 2.7.7.38). Catalysed by 3-deoxy-manno-octulosonate cytidylyltransferase (CMP-KDO synthetase): kdsB (Q91_0847).

Reaction sequence 31:
1) Pyruvate <=> (R)-2-Methylmalate. Acetyl-CoA + Pyruvate + H2O <=> (R)-2-Methylmalate + CoA (R07399, EC 2.3.3.21). Catalysed by (R)-citramalate synthase: Q91_0333.
2) (R)-2-Methylmalate <=> 2-Methylmaleate. (R)-2-Methylmalate <=> 2-Methylmaleate + H2O (R03896, EC 4.2.1.35). Catalysed by 3-isopropylmalate/(R)-2-methylmalate dehydratase large subunit: Q91_0331; 3-isopropylmalate/(R)-2-methylmalate dehydratase small subunit: Q91_0332.
3) 2-Methylmaleate <=> D-erythro-3-Methylmalate. 2-Methylmaleate + H2O <=> D-erythro-3-Methylmalate (R03898, EC 4.2.1.35). Catalysed by 3-isopropylmalate/(R)-2-methylmalate dehydratase large subunit: Q91_0331; 3-isopropylmalate/(R)-2-methylmalate dehydratase small subunit: Q91_0332.
4) D-erythro-3-Methylmalate <=> 2-Oxobutanoate. 2-Oxobutanoate + CO2 + NADH + H+ <=> D-erythro-3-Methylmalate + NAD+ (R00994, EC 1.1.1.85). Catalysed by 3-isopropylmalate dehydrogenase: Q91_0334.

Reaction sequence 32:
1) Glycine + Lipoylprotein <=> [Protein]-S8-aminomethyldihydrolipoyllysine + CO2 (R03425, EC 1.4.4.2). Catalysed by glycine cleavage system P protein (glycine dehydrogenase) subunit 1: Q91_1954; glycine cleavage system P protein (glycine dehydrogenase) subunit 2: Q91_1952.
2) [Protein]-S8-aminomethyldihydrolipoyllysine + Tetrahydrofolate <=> Dihydrolipoylprotein + 5,10-Methylenetetrahydrofolate + Ammonia (R04125, EC 2.1.2.10). Catalysed by glycine cleavage system T protein (aminomethyltransferase): Q91_1956.
3) Dihydrolipoylprotein <=> Lipoylprotein. Dihydrolipoylprotein + NAD+ <=> Lipoylprotein + NADH + H+ (R03815, EC 1.8.1.4). Catalysed by dihydrolipoyl dehydrogenase: lpdA2, Q91_1906.
4) From the substrate of step 2: Glycine + Tetrahydrofolate <=> Ammonia + 5,10-Methylenetetrahydrofolate. Glycine + Tetrahydrofolate + NAD+ <=> 5,10-Methylenetetrahydrofolate + Ammonia + CO2 + NADH + H+ (R01221, EC 1.4.1.27). Catalysed by glycine cleavage system P protein (glycine dehydrogenase) subunit 1: Q91_1954; glycine cleavage system P protein (glycine dehydrogenase) subunit 2: Q91_1952; dihydrolipoyl dehydrogenase: lpdA2, Q91_1906; glycine cleavage system T protein (aminomethyltransferase): Q91_1956; glycine cleavage system H protein: Q91_1955.

Reaction sequence 33:
1) 3-Methyl-2-oxobutanoic acid + Acetyl-CoA <=> alpha-Isopropylmalate. alpha-Isopropylmalate + CoA <=> Acetyl-CoA + 3-Methyl-2-oxobutanoic acid + H2O (R01213, EC 2.3.3.13). Catalysed by 2-isopropylmalate synthase: Q91_1470.
2) alpha-Isopropylmalate => (2R,3S)-3-Isopropylmalate. alpha-Isopropylmalate <=> 2-Isopropylmaleate + H2O (R03968, EC 4.2.1.33). Catalysed by 3-isopropylmalate/(R)-2-methylmalate dehydratase large subunit: Q91_0331; 3-isopropylmalate/(R)-2-methylmalate dehydratase small subunit: Q91_0332. Then: (2R,3S)-3-Isopropylmalate <=> 2-Isopropylmaleate + H2O (R04001, EC 4.2.1.33). Catalysed by 3-isopropylmalate/(R)-2-methylmalate dehydratase large subunit: Q91_0331; 3-isopropylmalate/(R)-2-methylmalate dehydratase small subunit: Q91_0332.
3) (2R,3S)-3-Isopropylmalate <=> 4-Methyl-2-oxopentanoate. (2R,3S)-3-Isopropylmalate + NAD+ <=> (2S)-2-Isopropyl-3-oxosuccinate + NADH + H+ (R04426, EC 1.1.1.85). Catalysed by 3-isopropylmalate dehydrogenase: Q91_0334. Then: 4-Methyl-2-oxopentanoate + CO2 <=> (2S)-2-Isopropyl-3-oxosuccinate (R01652). Non-enzymatic.

Reaction sequence 34 (genes listed for only part of it):
1) Acetyl-CoA <=> Malonyl-CoA. ATP + Acetyl-CoA + HCO3- <=> ADP + Orthophosphate + Malonyl-CoA (R00742, EC 6.4.1.2). Catalysed by acetyl-CoA carboxylase, biotin carboxylase subunit: Q91_1854; acetyl-CoA carboxylase carboxyl transferase subunit alpha: Q91_1026; acetyl-CoA carboxylase carboxyl transferase subunit beta: accD (Q91_1084); acetyl-CoA carboxylase biotin carboxyl carrier protein: accB2 (Q91_1853).
2) Malonyl-CoA <=> Malonyl-[acyl-carrier protein]. Malonyl-CoA + Acyl-carrier protein <=> CoA + Malonyl-[acyl-carrier protein] (R01626, EC 2.3.1.39). Catalysed by [acyl-carrier-protein] S-malonyltransferase: Q91_1371.
3) From the substrate of step 1: Acetyl-CoA <=> Acetyl-[acyl-carrier protein]. Reaction R01624. No gene is listed for this step.
4) Acetyl-[acyl-carrier protein] + Malonyl-[acyl-carrier protein] <=> Acetoacetyl-[acp]. Reaction R04355 (Q91_0519, Q91_1368), as in step 1 of reaction sequence 1.
* Alternative to steps 3-4: Acetyl-CoA + Malonyl-[acyl-carrier protein] <=> Acetoacetyl-[acp]. Acetyl-CoA + Malonyl-[acyl-carrier protein] <=> Acetoacetyl-[acp] + CoA + CO2 (R10707, EC 2.3.1.180). Catalysed by 3-oxoacyl-[acyl-carrier-protein] synthase III: fabH-1 (Q91_1372).

Reaction sequence 35:
1) Octanoyl-[acp] <=> [Lipoyl-carrier protein E2]-N6-octanoyl-L-lysine. Octanoyl-[acp] + Lipoyl-carrier protein E2 <=> [Lipoyl-carrier protein E2]-N6-octanoyl-L-lysine + Acyl-carrier protein (R12427, EC 2.3.1.181). Catalysed by lipoyl(octanoyl) transferase: Q91_1754.
2) [Lipoyl-carrier protein E2]-N6-octanoyl-L-lysine <=> Enzyme N6-(dihydrolipoyl)lysine. [Lipoyl-carrier protein E2]-N6-octanoyl-L-lysine + [Fe-S] cluster scaffold protein carrying a [4Fe-4S]2+ cluster + 2 S-Adenosyl-L-methionine + 2 Reduced [2Fe-2S] ferredoxin + 8 H+ <=> Enzyme N6-(dihydrolipoyl)lysine + [Fe-S] cluster scaffold protein + 2 Hydrogen sulfide + 4 Fe2+ + 2 L-Methionine + 2 5'-Deoxyadenosine + 2 Oxidized [2Fe-2S] ferredoxin (R12423, EC 2.8.1.8). Catalysed by lipoyl synthase: Q91_1755.
3) From the substrate of step 1: Octanoyl-[acp] <=> [Glycine cleavage system H]-N6-octanoyl-L-lysine. Octanoyl-[acp] + Glycine cleavage system H <=> [Glycine cleavage system H]-N6-octanoyl-L-lysine + Acyl-carrier protein (R12428, EC 2.3.1.181). Catalysed by lipoyl(octanoyl) transferase: Q91_1754.
4) [Glycine cleavage system H]-N6-octanoyl-L-lysine <=> Dihydrolipoylprotein. [Glycine cleavage system H]-N6-octanoyl-L-lysine + [Fe-S] cluster scaffold protein carrying a [4Fe-4S]2+ cluster + 2 S-Adenosyl-L-methionine + 2 Reduced [2Fe-2S] ferredoxin + 8 H+ <=> Dihydrolipoylprotein + [Fe-S] cluster scaffold protein + 2 Hydrogen sulfide + 4 Fe2+ + 2 L-Methionine + 2 5'-Deoxyadenosine + 2 Oxidized [2Fe-2S] ferredoxin (R12424, EC 2.8.1.8). Catalysed by lipoyl synthase: Q91_1755.

Reaction sequence 36:
1) 1,6-Anhydro-N-acetyl-beta-muramate <=> N-Acetylmuramic acid 6-phosphate. ATP + 1,6-Anhydro-N-acetyl-beta-muramate + H2O <=> ADP + N-Acetylmuramic acid 6-phosphate (R12755, EC 2.7.1.170). Catalysed by anhydro-N-acetylmuramic acid kinase: anmK (Q91_0257).
2) N-Acetylmuramic acid 6-phosphate <=> N-Acetylmuramate. N-Acetylmuramic acid 6-phosphate + H2O <=> N-Acetylmuramate + Orthophosphate (R11785, EC 3.1.3.105). Catalysed by N-acetyl-D-muramate 6-phosphate phosphatase: Q91_1257.
3) N-Acetylmuramate <=> N-Acetylmuramic acid alpha-1-phosphate. N-Acetylmuramate + ATP <=> N-Acetylmuramic acid alpha-1-phosphate + ADP (R11024, EC 2.7.1.221). Catalysed by N-acetylmuramate 1-kinase: Q91_1757.
4) N-Acetylmuramic acid alpha-1-phosphate <=> UDP-N-acetylmuramate. N-Acetylmuramic acid alpha-1-phosphate + UTP <=> UDP-N-acetylmuramate + Diphosphate (R11025, EC 2.7.7.99). Catalysed by N-acetyl-alpha-D-muramate 1-phosphate uridylyltransferase: Q91_1756.

Reaction sequence 37:
1) 3-Phospho-D-glycerate <=> 3-Phosphonooxypyruvate. 3-Phospho-D-glycerate + NAD+ <=> 3-Phosphonooxypyruvate + NADH + H+ (R01513, EC 1.1.1.95). Catalysed by D-3-phosphoglycerate dehydrogenase / 2-oxoglutarate reductase: Q91_0684.
2) 3-Phosphonooxypyruvate <=> O-Phospho-L-serine. O-Phospho-L-serine + 2-Oxoglutarate <=> 3-Phosphonooxypyruvate + L-Glutamate (R04173, EC 2.6.1.52). Catalysed by phosphoserine aminotransferase: Q91_0683.
3) O-Phospho-L-serine <=> L-Serine. O-Phospho-L-serine + H2O <=> L-Serine + Orthophosphate (R00582, EC 3.1.3.3). Catalysed by phosphoserine phosphatase: Q91_0951.

Reaction sequence 38:
1) L-Glutamate <=> L-Glutamyl 5-phosphate. ATP + L-Glutamate <=> ADP + L-Glutamyl 5-phosphate (R00239, EC 2.7.2.11). Catalysed by glutamate 5-kinase: Q91_0565.
2) L-Glutamyl 5-phosphate <=> L-Glutamate 5-semialdehyde. L-Glutamate 5-semialdehyde + Orthophosphate + NADP+ <=> L-Glutamyl 5-phosphate + NADPH + H+ (R03313, EC 1.2.1.41). Catalysed by glutamate-5-semialdehyde dehydrogenase: proA (Q91_1661).
3) L-Glutamate 5-semialdehyde <=> (S)-1-Pyrroline-5-carboxylate. L-Glutamate 5-semialdehyde <=> (S)-1-Pyrroline-5-carboxylate + H2O (R03314). Non-enzymatic.
4) (S)-1-Pyrroline-5-carboxylate <=> L-Proline. L-Proline + NADP+ <=> (S)-1-Pyrroline-5-carboxylate + NADPH + H+ (R01251, EC 1.5.1.2). Catalysed by pyrroline-5-carboxylate reductase: Q91_0076.

Reaction sequence 39:
1) Phosphatidate <=> CDP-diacylglycerol. CTP + Phosphatidate <=> Diphosphate + CDP-diacylglycerol (R01799, EC 2.7.7.41). Catalysed by phosphatidate cytidylyltransferase: cdsA (Q91_1015).
2) CDP-diacylglycerol <=> Phosphatidylserine. CDP-diacylglycerol + L-Serine <=> CMP + Phosphatidylserine (R01800, EC 2.7.8.8). Catalysed by CDP-diacylglycerol---serine O-phosphatidyltransferase: pssA (Q91_0210).
3) Phosphatidylserine <=> Phosphatidylethanolamine. Phosphatidylserine <=> Phosphatidylethanolamine + CO2 (R02055, EC 4.1.1.65). Catalysed by phosphatidylserine decarboxylase: psd (Q91_1513), Q91_2186.

Reaction sequence 40:
1) Carbamoyl phosphate + L-Ornithine <=> L-Citrulline. Carbamoyl phosphate + L-Ornithine <=> Orthophosphate + L-Citrulline (R01398, EC 2.1.3.3). Catalysed by ornithine carbamoyltransferase: atpD-2 (Q91_0282).
2) L-Citrulline + L-Aspartate <=> N-(L-Arginino)succinate. ATP + L-Citrulline + L-Aspartate <=> AMP + Diphosphate + N-(L-Arginino)succinate (R01954, EC 6.3.4.5). Catalysed by argininosuccinate synthase: argG (Q91_1903).
3) N-(L-Arginino)succinate <=> L-Arginine + Fumarate. N-(L-Arginino)succinate <=> Fumarate + L-Arginine (R01086, EC 4.3.2.1). Catalysed by argininosuccinate lyase: Q91_2080.

Name of this pathway: Metabolic pathways - Cycloclasticus sp. P1
KEGG pathway cyq01100
